1950381.0 (lanl/friendlyNets): Peptidoglycan biosynthesis
Organism: Bacteroidales bacterium UBA1180
6 reactions and 7 genes.
The model file names no subsystems; reactions are grouped by the subsystem or pathway that their identifiers have in BiGG, VMH, KEGG or MetaCyc, so a group may be only a fragment of its pathway.

reaction | equation | compartment | EC | gene rule | PMID
rxn03407_c0: Undecaprenyl-diphospho-N-acetylmuramoyl-(N-acetylglucosamine)-L-alanyl-gamma-D-glutamyl-L-lysyl-D-alanyl-D-alanine:ammonia ligase (ADP-forming) | Undecaprenyl-diphospho-N-acetylmuramoyl-(N-acetylglucosamine)-L-alanyl-gamma-D-glutamyl-L-lysyl-D-alanyl-D-alanine + ATP + NH3 -> Undecaprenyl-diphospho-N-acetylmuramoyl-(N-acetylglucosamine)-L-alanyl-D-isoglutaminyl-L-lysyl-D-alanyl-D-alanine + ADP + Phosphate + H+ | cytosol | 6.3.5.- | MDA3823740.1 | -
rxn03141_c0: UDP-N-acetylmuramoyl-L-alanyl-D-glutamyl-L-lysine:alanyl-D-alanine | Ala-Ala + UDP-N-acetylmuramoyl-L-alanyl-gamma-D-glutamyl-L-lysine + ATP -> ADP + Phosphate + H+ + UDPMurAc(oyl-L-Ala-D-gamma-Glu-L-Lys-D-Ala-D-Ala) | cytosol | 6.3.2.10 | MDA3823062.1 or MDA3821583.1 or MDA3823487.1 | -
rxn03903_c0: UDPMurAc(oyl-L-Ala-D-gamma-Glu-L-Lys-D-Ala-D-Ala):undecaprenyl-phosphate phospho-N-acetylmuramoyl-pentapeptide-transferase | Undecaprenylphosphate + UDPMurAc(oyl-L-Ala-D-gamma-Glu-L-Lys-D-Ala-D-Ala) <-> MurAc(oyl-L-Ala-D-gamma-Glu-L-Lys-D-Ala-D-Ala)-diphospho- undecaprenol + UMP | cytosol | 2.7.8.13 | MDA3821582.1 or MDA3823564.1 | -
rxn03904_c0: UDP-N-acetylmuramoyl-L-alanyl-gamma-D-glutamyl-meso-2,6-diaminopimeloyl-D-alanyl-D-alanine:undecaprenyl-phosphate phospho-N-acetylmuramoyl-pentapeptide-transferase | UDP-N-acetylmuramoyl-L-alanyl-D-glutamyl-6-carboxy-L-lysyl-D-alanyl- D-alanine + Undecaprenylphosphate <-> Undecaprenyl-diphospho-N-acetylmuramoyl-L-alanyl-D-glutamyl-meso-2-6-diaminopimeloyl-D-alanyl-D-alanine + UMP | cytosol | 2.7.8.13 | MDA3821582.1 or MDA3823564.1 | -
rxn03408_c0: UDP-N-acetyl-D-glucosamine:undecaprenyl-diphospho-N-acetylmuramoyl-L-alanyl-gamma-D-glutamyl-meso-2,6-diaminopimeloyl-D-alanyl-D-alanine 4-beta-N-acetylglucosaminlytransferase | UDP-N-acetylglucosamine + Undecaprenyl-diphospho-N-acetylmuramoyl-L-alanyl-D-glutamyl-meso-2-6-diaminopimeloyl-D-alanyl-D-alanine -> UDP + Undecaprenyl-diphospho-N-acetylmuramoyl--N-acetylglucosamine-L-ala-D-glu-meso-2-6-diaminopimeloyl-D-ala-D-ala | cytosol | 2.4.1.227 | - | -
rxn03901_c0: Undecaprenyl-diphosphate phosphohydrolase | H2O + Bactoprenyl diphosphate -> Phosphate + 2 H+ + Undecaprenylphosphate | cytosol | 3.6.1.27 | MDA3822940.1 | -

Genes: MDA3821582.1, MDA3823564.1, MDA3823740.1, MDA3823062.1, MDA3821583.1, MDA3823487.1, MDA3822940.1